AB141P03 (joshamilton/Hamilton_acI_2017): Histidine metabolism
Organism: an organism or community that the file does not name
6 reactions and 7 genes.
The model file names no subsystems; reactions are grouped by the subsystem or pathway that their identifiers have in BiGG, VMH, KEGG or MetaCyc, so a group may be only a fragment of its pathway.

- Imidazole acetaldehyde -> 4-Imidazoleacetate in the cytosol. Imidazole acetaldehyde:NAD+ oxidoreductase (EC 1.2.1.3), encoded by AB141P03_CDS_1120 or AB141P03_CDS_1119.
- 4-Imidazolone-5-propanoate -> N-Formimino-L-glutamate in the cytosol. 4-imidazolone-5-propanoate amidohydrolase (EC 3.5.2.7), encoded by AB141P03_CDS_809.
- L-Glutamate + Formamide -> N-Formimino-L-glutamate in the cytosol. N-Formimino-L-glutamate formiminohydrolase (EC 3.5.3.8), encoded by AB141P03_CDS_811.
- 4-Imidazolone-5-propanoate <-> Urocanate in the cytosol. 4,5-Dihydro-4-oxo-5-imidazolepropanoate hydro-lyase (EC 4.2.1.49), encoded by AB141P03_CDS_808.
- L-Histidine -> Urocanate in the cytosol. L-Histidine ammonia-lyase (EC 4.3.1.3), encoded by AB141P03_CDS_810.
- ATP + PRPP -> Phosphoribosyl-ATP in the cytosol. 1-(5-Phospho-D-ribosyl)-ATP:pyrophosphate phosphoribosyl-transferase (EC 2.4.2.17), encoded by AB141P03_CDS_1330.